One subsystem of AGORA 1.03 Veillonella dispar ATCC 17748, a genome-scale metabolic model of Veillonella dispar ATCC 17748: 4 reactions and 3 genes.

1. Dimethylallyltranstransferase, EC 2.5.1.1
   Dimethylallyl diphosphate + Isopentenyl diphosphate => Geranyl diphosphate + Diphosphate  (cytosol)
   Genes: g.2193.peg.559 and (g.2193.peg.559 or g.2193.peg.88) and unknown genes

2. Geranyltranstransferase, EC 2.5.1.10
   Geranyl diphosphate + Isopentenyl diphosphate => Farnesyl diphosphate + Diphosphate  (cytosol)
   Genes: (g.2193.peg.559 or g.2193.peg.88) and unknown gene and g.2193.peg.559 and unknown gene

3. Farnesyltranstransferase, EC 2.5.1.29
   Farnesyl diphosphate + Isopentenyl diphosphate => 2-trans,6-trans,10-trans-geranylgeranyl diphosphate(3-) + Diphosphate  (cytosol)
   Genes: g.2193.peg.559 or g.2193.peg.88

4. Farnesyltranstransferase (Trans, Trans, Cis-Geranylgeranyl Diphosphate-Generating), EC 2.5.1.-
   Farnesyl diphosphate + Isopentenyl diphosphate => Diphosphate + trans,trans,cis-Geranylgeranyl diphosphate  (cytosol)
   Genes: g.2193.peg.1333

Subsystem: Cholesterol metabolism